One subsystem of AGORA2 Salmonella enterica subsp enterica serovar Heidelberg str SL486, a genome-scale metabolic model of Salmonella enterica subsp enterica serovar Heidelberg str SL486, version 2.01: 18 reactions and 29 genes.

- ADP + beta-L-Aldose 1-phosphate ⇌ ADP-aldose + phosphate in the cytosol. ADP:alpha-D-aldose-1-phosphate adenylyltransferase, encoded by WP_001092252.1.
- Amide + H2O ⇌ R total + Ammonium in the cytosol. Amide hydrolase, encoded by SEHB_RS17630 or WP_000800209.1.
- 2,3-bisphosphonato-D-glycerate(5-) + ATP + H+ ⇌ ADP + Cyclic 2,3-bisphospho-D-glycerate + phosphate in the cytosol. cyclic 2,3-diphosphoglycerate synthase, encoded by SEHB_RS11500 or WP_001219244.1.
- L-arginine + Glyceraldehyde 3-phosphate ⇌ H+ + L-N2-(2-Carboxyethyl)arginine + phosphate in the cytosol. D-Glyceraldehyde 3-phosphate phosphatase, encoded by SEHB_RS13485 or WP_000357288.1.
- CO2 + H2O ⇌ H+ + Bicarbonate in the cytosol. Carboxylic Acid Dissociation (EC 4.2.1.1), encoded by SEHB_RS14625 or WP_000651591.1. MetaNetX MNXR2856.
- Peptidylproline-(Omega=0) ⇌ Peptidylproline-(Omega=180) in the cytosol. Peptidylproline Cis-Trans-Isomerase (EC 5.2.1.8), encoded by WP_000861341.1 or WP_000969434.1. Rhea 16240; KEGG R04273.
- Histone-N6-Acetyl-L-Lysine + CoA ⇌ Histone-L-Lysine + Acetyl-CoA in the cytosol. Histone Acetyltransferase (EC 2.3.1.48), encoded by WP_000965732.1. Rhea 21995; KEGG R03552.
- N-Substituted-Aminoacyl-tRNA + H2O → N-Substituted-Amino-Acid + tRNA in the cytosol. Aminoacyl-tRNA Aminoacylhydrolase (EC 3.1.1.29), encoded by SEHB_RS19815. Rhea 54451; KEGG R04238.
- Peptide-2-[3-Carboxy-3-(Methylammonio)Propyl]-L-Histidine + S-Adenosyl-L-homocysteine + H+ ⇌ Peptide-2-(3-Carboxy-3-Aminopropyl)-L-Histidine + S-Adenosyl-L-methionine in the cytosol. S-Adenosyl-L-Methionine:2- (3-Carboxy-3-Aminopropyl)-L-Histidine Methyltransferase (EC 2.1.1.98), encoded by WP_000068733.1. Rhea 36422; KEGG R04481.
- 2-Oxocarboxylate + H+ ⇌ Aldehyde + CO2 in the cytosol. 2-Oxo-acid carboxy-lyase, encoded by SEHB_RS10955.
- Primary alcohol + NAD+ ⇌ Aldehyde + H+ + NADH in the cytosol. primary_alcohol:NAD+ oxidoreductase, encoded by SEHB_RS17205 or SEHB_RS05885 or WP_000864920.1 or SEHB_RS04960 or WP_000152574.1.
- 2-Hydroxymethylnaphthalene + NAD+ ⇌ 2-Naphthaldehyde + H+ + NADH in the cytosol. alcohol:NAD+ oxidoreductase, encoded by SEHB_RS04960 or WP_000152574.1 or WP_000864920.1 or SEHB_RS05885 or SEHB_RS17205.
- 1-Hydroxymethylnaphthalene + NAD+ ⇌ 1-Naphthaldehyde + H+ + NADH in the cytosol. alcohol:NAD+ oxidoreductase, encoded by WP_000152574.1 or SEHB_RS04960 or SEHB_RS17205 or SEHB_RS05885 or WP_000864920.1.
- H2O + Phosphate monoester ⇌ H+ + alcohol + phosphate in the cytosol. Orthophosphoric-monoester phosphohydrolase (alkaline optimum), encoded by WP_000217908.1 or WP_000985539.1.
- NAD+ + Peptide diphthamide ⇌ H+ + Nicotinamide + Peptide N-(ADP-D-ribosyl)diphthamide in the cytosol. NAD+:peptide-diphthamide N-(ADP-D-ribosyl)transferase, encoded by SEHB_RS19345 or WP_000477838.1.
- [Acetyl-CoA carboxylase] phosphate + H2O ⇌ [Acetyl-CoA carboxylase] + H+ + phosphate in the cytosol. [Acetyl-CoA carboxylase] phosphate phosphohydrolase, encoded by WP_000482226.1.
- Hydrogen peroxide + methanol → formaldehyde + 2 H2O in the cytosol. Peroxidase (Multiple Substrates) (EC 1.11.1.21, 1.11.1.6, 1.11.1.7), encoded by (SEHB_RS17665 or SEHB_RS18885 or WP_000019097.1) or (SEHB_RS17665 or WP_000244731.1). Rhea 30694; KEGG R00602; MetaNetX MNXR103159.
- Secondary alcohol + NAD+ ⇌ H+ + Ketone + NADH in the cytosol. Secondary_alcohol:NAD+ oxidoreductase, encoded by WP_000864920.1 or SEHB_RS05885 or SEHB_RS17205 or WP_000152574.1 or SEHB_RS04960.

Subsystem: Miscellaneous